Vitamin B12 metabolism in Bacillus wiedmannii BAG6X1 1
Subsystem of AGORA2 Bacillus wiedmannii BAG6X1 1, a genome-scale metabolic model of Bacillus wiedmannii BAG6X1 1, version 2.01. It holds 11 reactions and 8 genes.

1. Cobinamide adenyltransferase, EC 2.5.1.17
   ATP + Cobinamide + H+ ⇌ Adenosyl cobinamide + triphosphate(5-)  (cytosol)

2. Adenosyl cobinamide kinase, EC 2.7.1.156
   Adenosyl cobinamide + ATP → Adenosyl cobinamide phosphate + ADP + H+  (cytosol)

3. Adenosyl cobinamide phosphate guanyltransferase, EC 2.7.1.156
   Adenosyl cobinamide phosphate + GTP + H+ → Adenosine-GDP-cobinamide + Diphosphate  (cytosol)

4. Adenosylcobalamin 5-phosphate synthase, EC 3.1.3.73
   Adenosine-GDP-cobinamide + N1-(alpha-D-ribosyl)-5,6-dimethylbenzimidazole → Adenosylcobalamin + GMP + H+  (cytosol)

5. Oxygen Independent coproporphyrinogen-III oxidase, EC 1.3.99.22
   2 S-Adenosyl-L-methionine + Coproporphyrinogen III → 2 CO2 + 2 5-Deoxyadenosine + 2 L-methionine + Protoporphyrinogen IX  (cytosol)
   Genes: Bacillus_wiedmannii_BAG6X1_1__.RAST.CDS.328

6. cob(I)yrinic acid a,c-diamide adenosyltransferase, EC 2.5.1.17
   ATP + Cob(I)yrinate a,c diamide + H+ → Adenosyl cobyrinate diamide + triphosphate(5-)  (cytosol)
   Genes: 1053194.3.944_30.peg

7. alpha-ribazole 5-phosphate phosphatase, EC 3.1.3.-
   N1-(5-Phospho-alpha-D-ribosyl)-5,6-dimethylbenzimidazole + H2O → phosphate + N1-(alpha-D-ribosyl)-5,6-dimethylbenzimidazole  (cytosol)

8. S adenosyl L methionine uroporphyrinogen III C methyltransferase
   S-Adenosyl-L-methionine + Uroporphyrinogen III ⇌ S-Adenosyl-L-homocysteine + H+ + Precorrin 1  (cytosol)
   Genes: Bacillus_wiedmannii_BAG6X1_1__.RAST.CDS.1619 or Bacillus_wiedmannii_BAG6X1_1__.RAST.CDS.899

9. S adenosyl L methionine precorrin 1 C methyltransferase
   S-Adenosyl-L-methionine + Precorrin 1 ⇌ S-Adenosyl-L-homocysteine + dihydrosirohydrochlorin  (cytosol)
   Genes: Bacillus_wiedmannii_BAG6X1_1__.RAST.CDS.899 or Bacillus_wiedmannii_BAG6X1_1__.RAST.CDS.1619

10. sirohydrochlorin dehydrogenase (NAD), EC 1.3.1.76, 2.1.1.107
   dihydrosirohydrochlorin + NAD+ → H+ + NADH + sirohydrochlorin  (cytosol)
   Genes: 1053194.3.1608_1.peg or 1053194.3.1610_2.peg or 1053194.3.892_2.peg or 1053194.3.894_1.peg

11. sirohydrochlorin ferrochelatase, EC 2.1.1.107, 1.3.1.76, 4.99.1.4
   Fe2+ + sirohydrochlorin → 3 H+ + Siroheme  (cytosol)

Genes: Bacillus_wiedmannii_BAG6X1_1__.RAST.CDS.328, 1053194.3.944_30.peg, Bacillus_wiedmannii_BAG6X1_1__.RAST.CDS.899, Bacillus_wiedmannii_BAG6X1_1__.RAST.CDS.1619, 1053194.3.1608_1.peg, 1053194.3.1610_2.peg, 1053194.3.892_2.peg, 1053194.3.894_1.peg